# Ether lipid metabolism - Enterobacter ludwigii EN-119
KEGG pathway elg00565
Organism: Enterobacter ludwigii EN-119 (Prokaryotes > Bacteria > Enterobacteria > Enterobacter)
Projected from a reference pathway through KEGG orthologs, so not all of it need apply to this organism.
Class: Metabolism > Lipid metabolism

Reactions:
- O-1-Alk-1-enyl-2-acyl-sn-glycero-3-phosphoethanolamine => 1-(1-Alkenyl)-sn-glycero-3-phosphoethanolamine. O-1-Alk-1-enyl-2-acyl-sn-glycero-3-phosphoethanolamine + H2O <=> 1-(1-Alkenyl)-sn-glycero-3-phosphoethanolamine + Carboxylate (R07379, EC 3.1.1.4). Catalysed by phospholipase A1/A2: BH714_23185.
- 1-Radyl-2-acyl-sn-glycero-3-phosphocholine => 1-Organyl-2-lyso-sn-glycero-3-phosphocholine. 1-Radyl-2-acyl-sn-glycero-3-phosphocholine + H2O <=> 1-Organyl-2-lyso-sn-glycero-3-phosphocholine + Carboxylate (R07387, EC 3.1.1.4). Catalysed by phospholipase A1/A2: BH714_23185.
